Cardiolipin Biosynthesis CL(14:0/16:0/20:4(5Z,8Z,11Z,14Z)/20:2(11Z,14Z)) (PW201584)

Organism: Homo sapiens
Category: Metabolic

Reactions among these elements
1. Dihydroxyacetone phosphate + NADH => Glycerol 3-phosphate + NAD; catalyst: Glycerol-3-phosphate dehydrogenase [NAD(+)], cytoplasmic (GPD1)
2. CDP-DG(14:0/16:0) + Glycerol 3-phosphate => PGP(14:0/16:0) + Cytidine monophosphate; catalyst: CDP-diacylglycerol--glycerol-3-phosphate 3-phosphatidyltransferase, mitochondrial
3. Tetradecanoyl-CoA  + Glycerol 3-phosphate => Coenzyme A + LysoPA(14:0/0:0); catalyst: Glycerol-3-phosphate acyltransferase (GPAM), glycerol-3-phosphate acyltransferase

Proteins
Glycerol-3-phosphate dehydrogenase [NAD(+)], cytoplasmic (GPD1, P21695); 1-Acyl-sn-glycerol-3-phosphate acyltransferase epsilon (AGPAT5, Q9NUQ2); Phosphatidate cytidylyltransferase 2 (CDS2, O95674); CDP-diacylglycerol--glycerol-3-phosphate 3-phosphatidyltransferase, mitochondrial (PGS1, Q32NB8); Phosphatidylglycerophosphatase and protein-tyrosine phosphatase 1 (PTPMT1, Q8WUK0); Cardiolipin synthase (CRLS1, Q9UJA2); Glycerol-3-phosphate acyltransferase

Genes in the diagram
GPAM

Metabolites
CDP-DG(14:0/16:0); CDP-DG(20:4(5Z,8Z,11Z,14Z)/20:2(11Z,14Z)); Coenzyme A; Cytidine monophosphate; Cytidine triphosphate; Dihydroxyacetone phosphate; Glycerol 3-phosphate; Hydrogen Ion; LysoPA(14:0/0:0); NAD; NADH; PA(14:0/16:0); PG(16:0/16:0); PGP(14:0/16:0); Phosphate; Pyrophosphate; Tetradecanoyl-CoA ; Water

Description
Cardiolipin (CL) is an important component of the inner mitochondrial membrane where it constitutes about 20% of the total lipid composition. It is essential for the optimal function of numerous enzymes that are involved in mitochondrial energy metabolism (Wikipedia). Cardiolipin biosynthesis occurs mainly in the mitochondria, but there also exists an alternative synthesis route for CDP-diacylglycerol that takes place in the endoplasmic reticulum. This second route may supplement this pathway. All membrane-localized enzymes are coloured dark green in the image. First, dihydroxyacetone phosphate (or glycerone phosphate) from glycolysis is used by the cytosolic enzyme glycerol-3-phosphate dehydrogenase [NAD(+)] to synthesize sn-glycerol 3-phosphate. Second, the mitochondrial outer membrane enzyme glycerol-3-phosphate acyltransferase esterifies an acyl-group to the sn-1 position of sn-glycerol 3-phosphate to form 1-acyl-sn-glycerol 3-phosphate (lysophosphatidic acid or LPA). Third, the enzyme 1-acyl-sn-glycerol-3-phosphate acyltransferase converts LPA into phosphatidic acid (PA or 1,2-diacyl-sn-glycerol 3-phosphate) by esterifying an acyl-group to the sn-2 position of the glycerol backbone. PA is then transferred to the inner mitochondrial membrane to continue cardiolipin synthesis. Fourth, magnesium-dependent phosphatidate cytidylyltransferase catalyzes the conversion of PA into CDP-diacylglycerol. Fifth, CDP-diacylglycerol--glycerol-3-phosphate 3-phosphatidyltransferase synthesizes phosphatidylglycerophosphate (PGP). Sixth, phosphatidylglycerophosphatase and protein-tyrosine phosphatase dephosphorylates PGP to form phosphatidylglycerol (PG). Last, cardiolipin synthase catalyzes the synthesis of cardiolipin by transferring a phosphatidyl group from a second CDP-diacylglycerol to PG. It requires a divalent metal cation cofactor.

References
PMID 16678169, PMID 21173190, PMID 22409430, PMID 18238778